A KEGG organism pathway
Organism: Lacticaseibacillus paracasei W56 (Prokaryotes > Bacteria > Bacilli > Lacticaseibacillus)
Derived from the reference map by orthology, which does not show that the pathway is active here.

## Reactions
* Catechol => 2-Hydroxymuconate semialdehyde. Catechol + Oxygen <=> 2-Hydroxymuconate semialdehyde (R00816, EC 1.13.11.2). Catalysed by catechol 2,3-dioxygenase: BN194_13460.
* 2-Hydroxymuconate <=> gamma-Oxalocrotonate (R03966, EC 5.3.2.6). Catalysed by 4-oxalocrotonate tautomerase: BN194_16890.
* Acetaldehyde => Acetyl-CoA. Acetaldehyde + CoA + NAD+ <=> Acetyl-CoA + NADH + H+ (R00228, EC 1.2.1.10). Catalysed by acetaldehyde dehydrogenase / alcohol dehydrogenase: ADH2 (BN194_08400).
* 4-Methylcatechol => 2-Hydroxy-5-methyl-cis,cis-muconic semialdehyde. 4-Methylcatechol + Oxygen <=> 2-Hydroxy-5-methyl-cis,cis-muconic semialdehyde (R05295, EC 1.13.11.2). Catalysed by catechol 2,3-dioxygenase: BN194_13460.
* 2-Hydroxy-5-methyl-cis,cis-muconate <=> 2-Oxo-5-methyl-cis-muconate (R05389, EC 5.3.2.6). Catalysed by 4-oxalocrotonate tautomerase: BN194_16890.
* 2-Oxo-2,3-dihydrofuran-5-acetate => 3-Oxoadipate. 2-Oxo-2,3-dihydrofuran-5-acetate + H2O <=> 3-Oxoadipate (R02991, EC 3.1.1.24). Catalysed by 3-oxoadipate enol-lactonase: BN194_03600.
* 2-Carboxy-2,5-dihydro-5-oxofuran-2-acetate => 2-Oxo-2,3-dihydrofuran-5-acetate. 2-Carboxy-2,5-dihydro-5-oxofuran-2-acetate <=> 2-Oxo-2,3-dihydrofuran-5-acetate + CO2 (R03470, EC 4.1.1.44). Catalysed by 4-carboxymuconolactone decarboxylase: pcaC (BN194_14090).
* 2,3-Dihydroxytoluene => 2-Hydroxy-6-keto-2,4-heptadienoate. 2,3-Dihydroxytoluene + Oxygen <=> 2-Hydroxy-6-keto-2,4-heptadienoate (R04089, EC 1.13.11.2). Catalysed by catechol 2,3-dioxygenase: BN194_13460.
* 3-Vinylcatechol => 2-Hydroxy-6-oxoocta-2,4,7-trienoate. 3-Vinylcatechol + Oxygen <=> 2-Hydroxy-6-oxoocta-2,4,7-trienoate (R05404, EC 1.13.11.2). Catalysed by catechol 2,3-dioxygenase: BN194_13460.
* 1-Hydroxymethylnaphthalene => 1-Naphthaldehyde. 1-Hydroxymethylnaphthalene + NAD+ <=> 1-Naphthaldehyde + NADH + H+ (R06917, EC 1.1.1.1). Catalysed by acetaldehyde dehydrogenase / alcohol dehydrogenase: ADH2.
* (2-Naphthyl)methanol => 2-Naphthaldehyde. (2-Naphthyl)methanol + NAD+ <=> 2-Naphthaldehyde + NADH + H+ (R06927, EC 1.1.1.1). Catalysed by acetaldehyde dehydrogenase / alcohol dehydrogenase: ADH2.

Name of this pathway: Degradation of aromatic compounds - Lacticaseibacillus paracasei W56
KEGG pathway lcw01220
Class: Pathway map

Microorganisms are known to be capable of degrading diverse chemical substances including man-made chemicals in the environment that are mostly aromatic compounds. This diagram illustrates combination patterns of reaction modules for biodegradation of aromatic compounds, consisting of three main types of ring dihydroxylation modules, followed by meta- or ortho-cleavage modules, together with an optional preprocessing module for converting methyl group to carboxyl group on the aromatic ring.
